Sulfur relay system - Exiguobacterium sp. MH3
KEGG pathway exm04122
Organism: Exiguobacterium sp. MH3 (Prokaryotes > Bacteria > Bacilli > Exiguobacterium)
The steps and any description are KEGG's general ones. This genome's genes are matched to them by orthology.
Class: Genetic Information Processing > Folding, sorting and degradation

## Interactions and regulation (reference wiring, genes placed by orthology)
  U719_11625 [iscS]/U719_11740 [iscS] activates U719_03585 [TST].
  U719_11625 [iscS]/U719_11740 [iscS] activates U719_01825 [tusA].

## Genes
  U719_11625: cysteine desulfurase [K04487; EC 2.8.1.7]
  U719_11740: aminotransferase V [K04487; EC 2.8.1.7]
  U719_03585: sulfurtransferase [K01011; EC 2.8.1.1, 2.8.1.2]
  U719_01825: hypothetical protein [K04085; EC 2.8.1.-]
  U719_11620: thiouridylase [K00566; EC 2.8.1.13]
  U719_06150: sulfur carrier protein ThiS [K03154]
